359786.13 (emmamglass/PATHGENN): Limonene and pinene degradation
Organism: Staphylococcus aureus subsp. aureus JH9
6 reactions and 10 genes.
The model file names no subsystems; reactions are grouped by the subsystem or pathway that their identifiers have in BiGG, VMH, KEGG or MetaCyc, so a group may be only a fragment of its pathway.
Identifiers like sphd:HY78_18285 are KEGG genes, often of other species, which seem to stand in for this genome's matching genes.

reaction | equation | compartment | EC | gene rule | PMID
limonene,NADPH:oxygen oxidoreductase | (+)-Limonene + NADPH + O2 + H+ → Limonene oxide + H2O + NADP | cytosol | 1.14.13.107 | sphd:HY78_18285 or mmal:CKJ54_11660 or mmar:MODMU_2453 | -
(S)-limonene,NADH:oxygen oxidoreductase | Limonene + NADH + O2 + H+ → (4S)-Limonene-1,2-epoxide + H2O + NAD | cytosol | 1.14.13.107 | sphd:HY78_18285 or mmal:CKJ54_11660 or mmar:MODMU_2453 | -
Limonene 1,2-Monooxygenase | NADH + O2 + H+ + (+)-Limonene → H2O + NAD + Limonene oxide | cytosol | 1.14.13.107 | sphd:HY78_18285 or mmal:CKJ54_11660 or mmar:MODMU_2453 | -
(S)-limonene,NADPH:oxygen oxidoreductase | NADPH + O2 + H+ + Limonene → H2O + NADP + (4S)-Limonene-1,2-epoxide | cytosol | 1.14.13.107 | sphd:HY78_18285 or mmal:CKJ54_11660 or mmar:MODMU_2453 | -
4-isopropenyl-7-methyloxepan-2-one lactonohydrolase | (4S,7R)-4-Isopropenyl-7-methyl-2-oxo-oxepanone + H2O → (3S)-6-Hydroxy-3-isopropenyl-heptanoate + H+ | cytosol | 3.1.1.83 | seq:SZO_15360 or lmoi:VV02_08280 or lmoi:VV02_16325 or cbw:RR42_s1723 | -
Aldehyde:NAD+ oxidoreductase | Perillaldehyde + H2O + NAD ⇌ Perillic acid + NADH + 2 H+ | cytosol | 1.2.1.3 | sau:SA0162 or sau:SA1924 or sah:SaurJH1_2010 | -